One subsystem of 1196171.3 (emmamglass/PATHGENN), a genome-scale metabolic model of Listeria monocytogenes serotype 4b str. 02-1103: 27 reactions and 39 genes.
The model file names no subsystems; reactions are grouped by the subsystem or pathway that their identifiers have in BiGG, VMH, KEGG or MetaCyc, so a group may be only a fragment of its pathway.
Identifiers like lmf:LMOf2365_1641 are KEGG genes, often of other species, which seem to stand in for this genome's matching genes.

reaction | equation | compartment | EC | gene rule | PMID
D-Aspartate:2-oxoglutarate aminotransferase | D-Aspartate + 4-Hydroxy-2-oxoglutarate <=> 4-Hydroxy-L-glutamate + Oxaloacetate | cytosol | 2.6.1.21 | lmf:LMOf2365_1641 | -
Creatinine amidohydrolase | Creatinine + H2O <=> Creatine | cytosol | 3.5.2.10 | lmf:LMOf2365_2619 or crs:FQB35_12790 | -
ATP:creatine N-phosphotransferase | ATP + Creatine <=> Phosphocreatine + ADP + H+ | cytosol | 2.7.3.2 | opr:Ocepr_1794 | -
L-erythro-4-Hydroxyglutamate:2-oxoglutarate aminotransferase | (2S,4R)-2-amino-4-hydroxypentanedioate + 2-Oxoglutarate <=> (2R)-2-hydroxy-4-oxopentanedioate + L-Glutamate | cytosol | 2.6.1.1, 2.6.1.23 | lmf:LMOf2365_1926 or pfu:PF0522 | -
Amino-Acid N-Acetyltransferase | Acetyl-CoA + L-Glutamate => N-Acetyl-L-glutamate + CoA + H+ | cytosol | 2.3.1.1 | nth:Nther_2394 or lmf:LMOf2365_1612 | -
ACETYLGLUTKIN-RXN | ATP + N-Acetyl-L-glutamate <=> ADP + n-acetylglutamyl-phosphate | cytosol | 2.7.2.8 | lmf:LMOf2365_1611 | -
N-Acetyl-G-Glutamyl-Phosphate Reductase, Irreversible, Mitochondrial | n-acetylglutamyl-phosphate + NADPH + H+ <=> 2-Acetamido-5-oxopentanoate + NADP + Phosphate | cytosol | 1.2.1.38 | lmf:LMOf2365_1613 | -
2-N-acetyl-L-ornithine:2-oxoglutarate 5-aminotransferase | N-Acetylornithine + 2-Oxoglutarate <=> L-Glutamate + 2-Acetamido-5-oxopentanoate | cytosol | 2.6.1.11 | lmf:LMOf2365_1610 | -
2-N-acetyl-L-ornithine:L-glutamate N-acetyltransferase | L-Glutamate + N-Acetylornithine <=> Ornithine + N-Acetyl-L-glutamate | cytosol | 2.3.1.35 | lmf:LMOf2365_1612 | -
L-Ornithine Ammonia-Lyase (Cyclizing; L-Proline-Forming) | Ornithine => L-Proline + NH3 | cytosol | 4.3.1.12 | car:cauri_1343 | -
1-pyrroline-5-carboxylate reductase | NADP + L-Proline <=> 1-Pyrroline-5-carboxylate + NADPH + 2 H+ | cytosol | 1.5.1.2 | lmf:LMOf2365_1406 or lmf:LMOf2365_0408 or fpla:A4U99_07255 | -
1-pyrroline-5-carboxylate reductase | NAD + L-Proline <=> NADH + 2 H+ + 1-Pyrroline-5-carboxylate | cytosol | 1.5.1.2 | lmf:LMOf2365_1406 or lmf:LMOf2365_0408 or fpla:A4U99_07255 | -
Proline Racemase | L-Proline => D-Proline | cytosol | 5.1.1.4 | hdi:HDIA_0807 | -
Carbamoyl-phosphate:L-ornithine carbamoyltransferase | Ornithine + Carbamoylphosphate => Phosphate + H+ + Citrulline | cytosol | 2.1.3.3 | kcr:Kcr_0501 or lmf:LMOf2365_1609 | -
ATP-L-glutamate 5-phosphotransferase | ATP + L-Glutamate <=> ADP + L-Glutamyl 5-phosphate | cytosol | 2.7.2.11 | lmf:LMOf2365_1277 | -
Glutamate-5-Semialdehyde Dehydrogenase, Glyoxysome | L-Glutamyl 5-phosphate + NADPH + H+ => L-Glutamate5-semialdehyde + NADP + Phosphate | cytosol | 1.2.1.41 | lmf:LMOf2365_1276 | -
4-Guanidinobutanamide amidohydrolase | 4-Guanidinobutanamide + H2O => 4-Guanidinobutanoate + NH3 | cytosol | 3.5.1.4 | fbt:D770_25305 or lmf:LMOf2365_0866 or lmf:LMOf2365_2576 or lagg:B0E33_10030 | -
Creatinine iminohydrolase | H2O + H+ + Creatinine <=> N-Methylhydantoin + NH3 | cytosol | 3.5.4.1, 3.5.4.21 | sfa:Sfla_2548 | -
N-Methylimidazolidine-2,4-dione amidohydrolase (ATP-hydrolysing) | 2 H2O + ATP + N-Methylhydantoin => N-Carbamoylsarcosine + ADP + Phosphate + 2 H+ | cytosol | 3.5.2.14 | osg:BST96_03970 | -
Acetyl-Coa:Putrescine N-Acetyltransferase | Putrescine + Acetyl-CoA => N-Acetylputrescine + CoA + H+ | cytosol | 2.3.1.57 | cbol:CGC65_18015 or lmf:LMOf2365_0009 or wfu:AXE80_07535 or fnu:FN1057 or ptq:P700755_000343 or lmf:LMOf2365_2374 or zpr:ZPR_3595 | -
rxn05124 | gamma-L-Glutamylputrescine + H2O + O2 => gamma-glutamyl-gamma-butyraldehyde + NH3 + H2O2 | cytosol | 1.4.3.-, 1.4.3.M3 | bac:BamMC406_5161 | -
ARGININE-DEIMINASE-RXN | H2O + L-Arginine => NH3 + Citrulline | cytosol | 3.5.3.6 | lmog:BN389_00530 | -
ARGDC | L-Arginine + H+ <=> CO2 + Agmatine | cytosol | 4.1.1.19 | spor:SporoP33_09465 | -
AGMATINE-DEIMINASE-RXN | Agmatine + H2O => N-Carbamoylputrescine + NH3 | cytosol | 3.5.3.12 | lmf:LMOf2365_0047 or lmf:LMOf2365_0049 | -
HPROa | trans-4-Hydroxy-L-proline + NAD <=> 3-Hydroxy-L-1-pyrroline-5-carboxylate + NADH + 2 H+ | cytosol | 1.5.1.2 | lmf:LMOf2365_1406 or lmf:LMOf2365_0408 or fpla:A4U99_07255 | -
L-hydroxyproline dehydrogenase (NADP) | NADP + trans-4-Hydroxy-L-proline <=> NADPH + 2 H+ + 3-Hydroxy-L-1-pyrroline-5-carboxylate | cytosol | 1.5.1.2 | lmf:LMOf2365_1406 or lmf:LMOf2365_0408 or fpla:A4U99_07255 | -
Urea-1-carboxylate amidohydrolase | Allophanate + H2O + 3 H+ => 2 CO2 + 2 NH3 | cytosol | 3.5.1.54 | ndp:E2C04_14660 | -

Genes: lmf:LMOf2365_1613, lmf:LMOf2365_1641, lmf:LMOf2365_2619, crs:FQB35_12790, car:cauri_1343, nth:Nther_2394, lmf:LMOf2365_1612, lmf:LMOf2365_1926, pfu:PF0522, fbt:D770_25305, lmf:LMOf2365_0866, lmf:LMOf2365_2576, lagg:B0E33_10030, lmf:LMOf2365_1611, lmf:LMOf2365_0047, lmf:LMOf2365_0049, sfa:Sfla_2548, cbol:CGC65_18015, lmf:LMOf2365_0009, wfu:AXE80_07535, fnu:FN1057, ptq:P700755_000343, lmf:LMOf2365_2374, zpr:ZPR_3595, opr:Ocepr_1794, osg:BST96_03970, bac:BamMC406_5161, lmf:LMOf2365_1610, lmog:BN389_00530, lmf:LMOf2365_1276, spor:SporoP33_09465, lmf:LMOf2365_1406, lmf:LMOf2365_0408, fpla:A4U99_07255, ndp:E2C04_14660, kcr:Kcr_0501, lmf:LMOf2365_1609, hdi:HDIA_0807, lmf:LMOf2365_1277

Subsystem: Arginine and proline metabolism